AGORA2 Escherichia coli 99 0848, a genome-scale metabolic model of Escherichia coli 99 0848: subsystems with one or two reactions

Polycyclic aromatic hydrocarbon degradation
1. Salicylate hydroxylase (EC 1.14.13.1)
   1-Hydroxy-2-naphthoate + 2 H+ + NADH + O2 => 1,2-Naphthalenediol + CO2 + H2O + NAD+  (cytosol)
   Genes: WP_000170147.1
2. salicylate,NADH:oxygen oxidoreductase (1-hydroxylating, decarboxylating), EC 1.14.13.1
   H+ + NADH + O2 + Salicylic acid, o-Hydroxybenzoic acid => Catechol + CO2 + H2O + NAD+  (cytosol)
   Genes: WP_000170147.1

Zeatin biosynthesis
1. 2-Isopentenyl-diphosphate:ATP delta2-isopentenyltransferase
   ATP + Dimethylallyl diphosphate + H+ <=> Isopentenyladenosine-5-triphosphate + Diphosphate  (cytosol)
   Genes: WP_000764731.1 or EC990848_RS05795
2. 2-Isopentenyl-diphosphate:ADP delta2-isopentenyltransferase
   ADP + Dimethylallyl diphosphate + H+ <=> Isopnetenyladenosine-5-diphosphate + Diphosphate  (cytosol)
   Genes: EC990848_RS05795 or WP_000764731.1

Toluene degradation
1. (3S)-3-Hydroxyacyl-CoA:NAD+ oxidoreductase
   (Hydroxymethylphenyl)succinyl-CoA + NAD+ <=> Benzoylsuccinyl-CoA + H+ + NADH  (cytosol)
   Genes: EC990848_RS02350 or EC990848_RS09815
2. 4-Carboxymethyl-4-methylbut-2-en-1,4-olide methylmutase
   4-Methylmuconolactone <=> 3-Methylmuconolactone  (cytosol)
   Genes: WP_001295318.1

Carbon fixation pathways in prokaryotes
1. 3-Hydroxypropionyl-CoA hydro-lyase
   3-hydroxypropanoyl-CoA(4-) <=> H2O + acryloyl-CoA(4-)  (cytosol)
   Genes: (EC990848_RS02350 or EC990848_RS09815) or (EC990848_RS12660 or WP_001069467.1)

Glycine, serine and threonine metabolism
1. 2-Aminobut-2-enoate aminohydrolase (spontaneous)
   2-Aminobut-2-enoate + H2O <=> 2-Oxobutanoate + Ammonium  (cytosol)
   Genes: EC990848_RS12220

Atrazine degradation
1. biuret amidohydrolase
   Biuret + H2O <=> Allophanate + Ammonium  (cytosol)
   Genes: WP_000114984.1 or EC990848_RS05255
2. Biuret amidohydrolase
   Biuret + H2O + H+ <=> CO2 + Ammonium + Urea  (cytosol)
   Genes: EC990848_RS05255 or WP_000114984.1

Transport, extracellular
1. Benzamide diffusion extracellular to periplasm
   Benzamide [extracellular space] <=> Benzamide [periplasm]

C5-branched dibasic acid metabolism
1. (3S)-citryl-CoA oxaloacetate-lyase (acetyl-CoA-forming)
   (3S)-Citryl-CoA <=> Acetyl-CoA + H+ + Oxaloacetate  (cytosol)
   Genes: EC990848_RS16425 or WP_000478717.1

Oxidative phosphorylation
1. Cytochrome c peroxidase, EC 1.11.1.5
   2 Ferrocytochrome C + Hydrogen peroxide + 2 H+ => 2 Ferricytochrome c + 2 H2O  (cytosol)
   Genes: WP_000784815.1
2. Inorganic Diphosphatase, EC 3.6.1.1
   H2O + Diphosphate => H+ + 2 phosphate  (cytosol)
   Genes: WP_000055075.1 or EC990848_RS00860

Steroid metabolism
1. 3alpha,7alpha,24-trihydroxy-5beta-cholestanoyl-CoA oxidoreductase (NAD)
   25(S)-trihydroxycoprostanoyl-CoA + NAD+ <=> 3a,7a-Dihydroxy-5b-24-oxocholestanoyl-CoA + H+ + NADH  (cytosol)
   Genes: EC990848_RS02350 or EC990848_RS09815
2. 11-Deoxycorticosterone ketol-isomerase
   11-deoxycorticosterone <=> 20-Hydroxy-3-oxopregn-4-en-21-al  (cytosol)
   Genes: WP_001033899.1 or EC990848_RS07725

Biosynthesis of siderophore group nonribosomal peptides
1. isochorismatase, EC 3.3.2.1
   H2O + Isochorismate => 2,3-Dihydro-2,3-dihydroxybenzoate + Pyruvate  (cytosol)
   Genes: EC990848_RS19790 or WP_000891621.1
2. 2,3-dihydro-2,3-dihydroxybenzoate dehydrogenase, EC 1.3.1.28
   2,3-Dihydro-2,3-dihydroxybenzoate + NAD+ <=> 2,3-Dihydroxybenzoate + H+ + NADH  (cytosol)
   Genes: EC990848_RS19785

Polyketide sugar unit biosynthesis
1. CDP-4-dehydro-3,6-dideoxy-D-glucose:NAD+ 3-oxydoreductase
   CDP-4-dehydro-3-6-dideoxy-D-glucose + H2O + NAD+ <=> CDP-4-dehydro-6-deoxy-D-glucose + H+ + NADH  (cytosol)
   Genes: WP_000667043.1 or WP_000643340.1
2. CDP-4-dehydro-3,6-dideoxy-D-glucose:NADP+ 3-oxydoreductase
   CDP-4-dehydro-3-6-dideoxy-D-glucose + H2O + NADP+ <=> CDP-4-dehydro-6-deoxy-D-glucose + H+ + NADPH  (cytosol)
   Genes: WP_000643340.1 or WP_000667043.1

Nicotine degradation
1. 2,3-Dimethylmalate pyruvate-lyase
   2,3-Dimethylmalate <=> Propionate + Pyruvate  (cytosol)
   Genes: WP_000640002.1

Diterpenoid biosynthesis
1. (Gibberellin-9),2-oxoglutarate:oxygen oxidoreductase (3beta-hydroxylating)
   2-Oxoglutarate + Gibberellin A9 + O2 <=> CO2 + Gibberellin A4 + Succinate  (cytosol)
   Genes: WP_000004024.1
2. (Gibberellin-20),2-oxoglutarate:oxygen oxidoreductase (3beta-hydroxylating)
   2-Oxoglutarate + Gibberellin 20 + O2 => CO2 + Gibberellin 1 + Succinate  (cytosol)
   Genes: WP_000004024.1

Heparan sulfate degradation
1. B-galactosidase (Lactulose)
   H2O + Lactulose => D-Fructose + D-Galactose  (cytosol)
   Genes: 1005431.3.3884_12.peg or 1005431.3.607_12.peg

tRNA Charging
1. glutamyl-tRNA reductase, EC 1.2.1.70
   L-Glutamyl-tRNA(Glu) + H+ + NADPH => L-Glutamate 1-semialdehyde + NADP+ + tRNA (Glu)  (cytosol)
   Genes: EC990848_RS15765 or WP_001299679.1
2. Glutamyl-tRNA synthetase, EC 6.1.1.17
   ATP + L-glutamate + tRNA (Glu) => AMP + L-Glutamyl-tRNA(Glu) + Diphosphate  (cytosol)
   Genes: EC990848_RS09525

Glycosphingolipid metabolism
1. Beta-Galactosidase, EC 3.2.1.23
   gibberellin A1(1-) + H2O => GA2 + D-Galactose  (cytosol)
   Genes: WP_000177947.1 or EC990848_RS21045

Arachidonic acid metabolism
1. Glutathione Peroxidase, EC 1.11.1.9
   5(S)-HPETE(1-) + 2 Reduced glutathione => 5(S)-HETE + Oxidized glutathione + H2O  (cytosol)
   Genes: EC990848_RS13365 or WP_001154193.1

Bile acid synthesis
1. Propanoyl Coenzyme A C-Acyltransferase cytosolic
   3a,7a-Dihydroxy-5b-24-oxocholestanoyl-CoA + CoA => chenodeoxycholoyl coenzyme a + Propanoyl-CoA  (cytosol)
   Genes: WP_001301800.1 or EC990848_RS21055
2. Alcohol Dehydrogenase Bile Acid Biosynthesis
   NAD+ + 5beta-cholestane-3alpha,7alpha,26-triol <=> H+ + NADH + 3alpha,7alpha-dihydroxy-5beta-cholestan-26-al  (cytosol)
   Genes: EC990848_RS14545 or EC990848_RS03690 or EC990848_RS21130 or EC990848_RS15630 or EC990848_RS00695

Histone phosphorylation
1. [Protein]-L-serine epimerase
   Protein serine <=> [Protein]-D-serine  (cytosol)
   Genes: WP_000201819.1 or EC990848_RS22810
2. ATP:protein-L-histidine N(pi)-phosphotransferase
   ATP + Protein histidine => ADP + H+ + Protein N-pros-phosphohistidine  (cytosol)
   Genes: EC990848_RS06115 or WP_000095707.1 or EC990848_RS10030

Limonene and pinene degradation
1. cis-2-Methyl-5-isopropylhexa-2,5-dienal dehydrogenase
   cis-2-Methyl-5-isopropylhexa-2,5-dienal + H2O + NAD+ <=> cis-2-Methyl-5-isopropylhexa-2,5-dienoic acid + 2 H+ + NADH  (cytosol)
   Genes: WP_000799956.1 or EC990848_RS04635
2. trans-2-Methyl-5-isopropylhexa-2,5-dienal dehydrogenase
   H2O + NAD+ + trans-2-Methyl-5-isopropylhexa-2,5-dienal <=> 2 H+ + NADH + trans-2-Methyl-5-isopropylhexa-2,5-dienoic acid  (cytosol)
   Genes: EC990848_RS04635 or WP_000799956.1

D-Arginine and D-ornithine metabolism
1. Ornithine racemase
   Ornithine <=> D-ornithinium(1+)  (cytosol)
   Genes: EC990848_RS02350 or EC990848_RS09815

Cyanoamino acid metabolism
1. (Z)-phenylacetaldehyde-oxime hydro-lyase
   (Z)-Phenylacetaldehyde oxime <=> Benzyl cyanide + H2O  (cytosol)
   Genes: EC990848_RS01560 or EC990848_RS15825

CoA catabolism
1. (R)-Pantetheine Amidohydrolase, EC 3.5.1.92
   H2O + pantetheine => cysteaminium + (R)-Pantothenate  (cytosol)
   Genes: EC990848_RS13205 or WP_000368529.1
2. ATP:Pantothenate 4-Phosphotransferase, EC 2.7.1.33
   N-[(R)-pantothenoyl]-L-cysteinate + ATP <=> N-((R)-4-Phosphopantothenoyl)-L-cysteine + ADP + H+  (cytosol)
   Genes: EC990848_RS23675

Lipoate metabolism
1. RE1944, EC 2.3.1.65
   ATP + Lipoate <=> lipoyl-AMP(1-) + Diphosphate  (cytosol)
   Genes: EC990848_RS00190

Isoquinoline alkaloid biosynthesis
1. (R)-reticuline:NADP+ oxidoreductase
   1,2-Dehydroreticulinium + NADPH <=> NADP+ + (R)-Reticuline  (cytosol)
   Genes: EC990848_RS04115 or WP_001143832.1
2. S-Adenosyl-L-methionine:unsaturated-phospholipid methyltransferase
   S-Adenosyl-L-methionine + Phospholipid olefinic fatty acid <=> S-Adenosyl-L-homocysteine + H+ + Phospholipid methylene fatty acid  (cytosol)
   Genes: EC990848_RS02405

Carbon fixation in photosynthetic organisms
1. Sedoheptulose 1,7-bisphosphate 1-phosphohydrolase
   H2O + Sedoheptulose 1,7-bisphosphate => phosphate + Sedoheptulose 7-phosphate  (cytosol)
   Genes: EC990848_RS11600

Selenoamino acid metabolism
1. Se-Adenosylselenohomocysteine Hydrolase, EC 3.3.1.1
   H2O + Se-Adenosylselenohomocysteine => Adenosine + Selenohomocysteine  (cytosol)
   Genes: WP_000891621.1
2. Selenophosphate Synthase, EC 2.7.9.3
   ATP + H2O + Selenide => AMP + phosphate + Selenophosphate  (cytosol)
   Genes: EC990848_RS13105 or (WP_001302096.1 or WP_000371930.1)